Path2Models BMID000000140932: Reactions with no subsystem (part 7 of 9)
Organism: Niastella koreensis (strain DSM 17620 / KACC 11465 / GR20-10)
992 reactions and 898 genes.

- a quinone + shikimate <-> a quinol + 3-Dehydroshikimate in the intracellular. MNXR64180_i (EC 1.1.5.8), encoded by MetaCyc_GHC3_4741_MONOMER.
- a (1'-hydroxy-3',5'-dioxo-2'-(3''-oxobutanoyl)cyclohexyl)-3,5-dioxohexanethioate-[PKS-acp] + NADPH <-> a (1',5'-dihydroxy-3'-oxo-2'-(3''-oxobutanoyl)cyclohexyl)-3,5-dioxohexanethioate-[PKS-acp] + NADP(+) in the intracellular. MNXR24381_i (EC 1.3.1.-), encoded by MetaCyc_GHC3_1117_MONOMER or MetaCyc_GHC3_1528_MONOMER or MetaCyc_GHC3_1742_MONOMER or MetaCyc_GHC3_2910_MONOMER or MetaCyc_GHC3_3940_MONOMER or MetaCyc_GHC3_4290_MONOMER or MetaCyc_GHC3_4911_MONOMER or MetaCyc_GHC3_6620_MONOMER or MetaCyc_GHC3_6852_MONOMER or MetaCyc_GHC3_7380_MONOMER or MetaCyc_GHC3_7382_MONOMER.
- 2 H(+) + riboflavin + NADPH <-> H(+) + reduced riboflavin + NADP(+) in the intracellular. reduced-riboflavin:NADP+ oxidoreductase (EC 1.5.1.30, 1.5.1.41), encoded by MetaCyc_GHC3_1162_MONOMER or MetaCyc_GHC3_4089_MONOMER or MetaCyc_GHC3_6292_MONOMER.
- H(+) + (15Z)-12-oxophyto-10,15-dienoate + NADPH <-> NADP(+) + 3-oxo-2-(cis-2'-pentenyl)-cyclopentane-1-octanoate in the intracellular. MNXR34594_i (EC 1.3.1.42), encoded by MetaCyc_GHC3_604_MONOMER or MetaCyc_GHC3_1341_MONOMER or MetaCyc_GHC3_4900_MONOMER.
- H(+) + beta-D-galactose + NADPH <-> galactitol + NADP(+) in the intracellular. MNXR2525_i (EC 1.1.1.21), encoded by MetaCyc_GHC3_2482_MONOMER.
- H(+) + NADPH + an aldose <-> NADP(+) + polyol in the intracellular. Alditol:NADP+ 1-oxidoreductase (EC 1.1.1.21), encoded by MetaCyc_GHC3_2482_MONOMER.
- L-gulonate + NADP(+) <-> H(+) + NADPH + D-glucuronate in the intracellular. MNXR56584_i (EC 1.1.1.19), encoded by MetaCyc_GHC3_2482_MONOMER.
- (1R,2R)-cyclohexa-3,5-diene-1,2-diol + NADP(+) <-> H(+) + catechol + NADPH in the intracellular. trans-1,2-dihydrobenzene-1,2-diol:NADP+ oxidoreductase (EC 1.3.1.20), encoded by MetaCyc_GHC3_4835_MONOMER.
- 3 H(+) + methyl-1,4-benzoquinone + NADPH <-> methyl-1,4-benzoquinol + NADP(+) in the intracellular. MNXR24265_i (EC 1.6.5.-), encoded by MetaCyc_GHC3_7293_MONOMER or MetaCyc_GHC3_7297_MONOMER.
- H(+) + (6E)-8-oxogeranial + NADPH <-> (6E)-8-oxogeraniol + NADP(+) in the intracellular. (6E)-8-oxogeraniol:NADP+ oxidoreductase (EC 1.1.1.-, 1.1.1.324), no gene assigned.
- H(+) + (6E)-8-oxogeranial + NADPH <-> (6E)-8-hydroxygeranial + NADP(+) in the intracellular. (6E)-8-hydroxygeranial:NADP+ oxidoreductase (EC 1.1.1.-, 1.1.1.324), no gene assigned.
- H(+) + NADPH <-> NADP(+) + H2 in the intracellular. hydrogen:NADP+ oxidoreductase (EC 1.12.1.2, 1.12.1.3), encoded by MetaCyc_GHC3_1282_MONOMER.
- 2 H(+) + H2 + a menaquinone <-> 2 H(+) + a menaquinol in the intracellular. MNXR63898_i (EC 1.12.99.6), encoded by MetaCyc_GHC3_1282_MONOMER.
- succinate(2-) + a menaquinone <-> a menaquinol + fumarate(2-) in the intracellular. MNXR52112_i (EC 1.3.5.4), encoded by MetaCyc_GHC3_2647_MONOMER or MetaCyc_GHC3_5297_MONOMER.
- protoporphyrinogen(2-) + 3 a menaquinone <-> 3 a menaquinol + Protoporphyrin in the intracellular. MNXR63934_i (EC 1.3.5.3), no gene assigned.
- L-canavanine + fumarate(2-) <-> canavaninosuccinate in the intracellular. MNXR22505_i (EC 4.3.2.1), encoded by MetaCyc_GHC3_5756_MONOMER.
- 2 H(+) + reduced ferredoxin <-> oxidized ferredoxin + H2 in the intracellular. hydrogen:ferredoxin oxidoreductase (EC 1.12.7.2, 1.12.99.-), encoded by MetaCyc_GHC3_1282_MONOMER.
- 5 H(+) + NADH(2-) + 2 reduced ferredoxin <-> 2 oxidized ferredoxin + NAD(+) + 2 H2 in the intracellular. hydrogen:NAD+, ferredoxin oxidoreductase (EC 1.12.1.4), encoded by MetaCyc_GHC3_1282_MONOMER.
- H(+) + NADH(2-) <-> NAD(+) + H2 in the intracellular. Hydrogen:NAD+ oxidoreductase (EC 1.12.1.2, 1.8.1.15), encoded by MetaCyc_GHC3_1282_MONOMER.
- AH2 <-> an oxidized electron acceptor + H2 in the intracellular. hydrogen:(acceptor) oxidoreductase (EC 1.12.1.2, 1.12.2.1, 1.12.99.6), encoded by MetaCyc_GHC3_1280_MONOMER or MetaCyc_GHC3_1282_MONOMER.
- 2 H(+) + a reduced hydrogenase 3 <-> an oxidized hydrogenase 3 + H2 in the intracellular. MNXR62576_i, encoded by MetaCyc_GHC3_1282_MONOMER.
- H(+) + a reduced hydrogenase 3 + CO(2) <-> an oxidized hydrogenase 3 + formate in the intracellular. MNXR22038_i, encoded by MetaCyc_GHC3_2325_MONOMER.
- H(+) + N(2)-formyl-N(1)-(5-phospho-D-ribosyl)glycinamide(2-) + ADP + phosphate <-> ATP + formate + N(1)-(5-phospho-D-ribosyl)glycinamide(1-) in the intracellular. glycinamide ribonucleotide transformylase (EC 2.1.2.-), encoded by MetaCyc_GHC3_2589_MONOMER.
- H2O + GTP <-> H(+) + formate + 7,8-dihydroneopterin 3'-triphosphate(4-) in the intracellular. GTP 7,8-8,9-dihydrolase (EC 3.5.4.16), encoded by MetaCyc_GHC3_558_MONOMER or MetaCyc_GHC3_562_MONOMER or MetaCyc_GHC3_5132_MONOMER.
- H2O + GTP <-> H(+) + diphosphate(3-) + 7,8-dihydro-D-neopterin 2',3'-cyclic phosphate(1-) + formate in the intracellular. MNXR20824_i (EC 3.5.4.n2), encoded by MetaCyc_GHC3_558_MONOMER or MetaCyc_GHC3_562_MONOMER or MetaCyc_GHC3_5132_MONOMER.
- H2O + formyl-L-methionyl peptide <-> H(+) + formate + methionyl peptide in the intracellular. Formyl-L-methionyl peptide amidohydrolase (EC 3.5.1.88), encoded by MetaCyc_GHC3_4471_MONOMER.
- a carboxy-adenylated small subunit of molybdopterin synthase + diphosphate(3-) <-> a small subunit of molybdopterin synthase + ATP in the intracellular. MNXR21418_i (EC 2.7.7.80), no gene assigned.
- H(+) + ATP + molybdopterin(3-) <-> diphosphate(3-) + adenylyl-molybdopterin in the intracellular. MNXR63502_i (EC 2.7.7.75), encoded by MetaCyc_GHC3_562_MONOMER.
- H(+) + molybdic acid + adenylyl-molybdopterin <-> 3 H(+) + AMP + H2O + MoO2-molybdopterin cofactor in the intracellular. adenylyl-molybdopterin:molybdate molybdate transferase (AMP-forming) (EC 2.10.1.1), encoded by MetaCyc_GHC3_559_MONOMER.
- H(+) + MoO2-molybdopterin cofactor + GTP <-> diphosphate(3-) + Mo(VI)-molybdopterin guanine dinucleotide in the intracellular. MNXR63860_i (EC 2.7.7.77), encoded by MetaCyc_GHC3_5374_MONOMER.
- diphosphate(3-) + RNA <-> RNA + ribonucleoside triphosphate in the intracellular. MNXR14612_i (EC 2.7.7.48, 2.7.7.6), encoded by MetaCyc_GHC3_4494_MONOMER or MetaCyc_GHC3_4971_MONOMER or MetaCyc_GHC3_4972_MONOMER.
- RNA + ribonucleoside diphosphate <-> RNA + phosphate in the intracellular. MNXR17217_i (EC 2.7.7.56, 2.7.7.8), encoded by MetaCyc_GHC3_2658_MONOMER.
- RNA + H2O <-> a 3' phosphooligonucleotide + nucleoside 3'-phosphate in the intracellular. MNXR61660_i (EC 3.1.27.1, 3.1.27.5), encoded by MetaCyc_GHC3_4966_MONOMER.
- H2O + a nucleoside 2',3'-cyclic phosphate <-> H(+) + nucleoside 3'-phosphate in the intracellular. Nucleoside-2',3'-cyclic-phosphate 3'-nucleotidohydrolase (EC 3.1.4.16), encoded by MetaCyc_GHC3_5655_MONOMER.
- H(+) + ATP + ribonucleoside diphosphate <-> ribonucleoside triphosphate + ADP in the intracellular. ATP:nucleoside-diphosphate phosphotransferase (EC 2.7.4.6), encoded by MetaCyc_GHC3_2037_MONOMER.
- H2O + ribonucleoside triphosphate <-> 2 H(+) + ribonucleoside diphosphate + phosphate in the intracellular. NTP phosphohydrolase (EC 3.6.1.15, 3.6.4.13), encoded by MetaCyc_GHC3_4737_MONOMER.
- thioredoxin + ribonucleoside diphosphate <-> thioredoxin disulfide + H2O + 2'-deoxyribonucleoside diphosphate in the intracellular. 2'-Deoxyribonucleoside diphosphate:oxidized-thioredoxin 2'-oxidoreductase (EC 1.17.4.1), encoded by MetaCyc_GHC3_5548_MONOMER or MetaCyc_GHC3_5549_MONOMER.
- thioredoxin + a protein-L-methionine-(S)-S-oxide <-> thioredoxin disulfide + H2O + L-methionine zwitterion in the intracellular. MNXR63596_i (EC 1.8.4.11), encoded by MetaCyc_GHC3_1046_MONOMER or MetaCyc_GHC3_6136_MONOMER or MetaCyc_GHC3_6603_MONOMER.
- thioredoxin + a protein-L-methionine-(R)-S-oxide <-> thioredoxin disulfide + H2O + L-methionine zwitterion in the intracellular. MNXR61474_i (EC 1.8.4.12), encoded by MetaCyc_GHC3_1046_MONOMER or MetaCyc_GHC3_1775_MONOMER or MetaCyc_GHC3_6136_MONOMER or MetaCyc_GHC3_6603_MONOMER.
- thioredoxin + L-methionine (R)-S-oxide zwitterion <-> thioredoxin disulfide + H2O + L-methionine zwitterion in the intracellular. L-methionine:thioredoxin-disulfide S-oxidoreductase [L-methionine (R)-S-oxide-forming] (EC 1.8.4.14), encoded by MetaCyc_GHC3_1775_MONOMER.
- 2 H(+) + an epoxyqueuosine34 in tRNA + adenine + L-methionine zwitterion <-> a 7-aminomethyl-7-deazaguanosine34 in tRNA + S-adenosyl-L-methionine in the intracellular. MNXR24120_i (EC 2.4.99.17), encoded by MetaCyc_GHC3_5107_MONOMER.
- 7-ammoniomethyl-7-deazaguanine + a guanine34 in tRNA <-> a 7-aminomethyl-7-deazaguanosine34 in tRNA + guanine in the intracellular. MNXR63854_i (EC 2.4.2.29), encoded by MetaCyc_GHC3_5519_MONOMER.
- H2O + guanosine <-> aldehydo-D-ribose + guanine in the intracellular. MNXR24172_i (EC 3.2.2.1), no gene assigned.
- beta-D-ribose <-> aldehydo-D-ribose in the intracellular. MNXR24255_i, no gene assigned.
- H2O + cytidine <-> aldehydo-D-ribose + cytosine in the intracellular. MNXR5507_i (EC 3.2.2.-), no gene assigned.
- H(+) + ribose-1-arsenate + dihydrolipoate <-> lipoate + aldehydo-D-ribose + arsenite(1-) in the intracellular. MNXR22786_i, encoded by MetaCyc_GHC3_6333_MONOMER.
- H2O + uridine <-> uracil + aldehydo-D-ribose in the intracellular. MNXR6175_i (EC 3.2.2.3), no gene assigned.
- uracil + an AP(apurinic or apyrimidinic) site created by glycosylic bond cleavage <-> a DNA with uracil in the intracellular. MNXR24137_i (EC 3.2.2.27), encoded by MetaCyc_GHC3_1244_MONOMER.
- H2O + arsenite(1-) + an oxidized glutaredoxin <-> a reduced glutaredoxin + arsenate(2-) in the intracellular. MNXR24028_i (EC 1.20.4.1), encoded by MetaCyc_GHC3_6333_MONOMER.
- purine ribonucleoside + arsenate(2-) <-> ribose-1-arsenate + purine nucleobase in the intracellular. MNXR37677_i (EC 2.4.2.1), encoded by MetaCyc_GHC3_385_MONOMER.
- a purine 2'-deoxyribonucleoside: + phosphate <-> purine nucleobase + 2-deoxy-alpha-D-ribose 1-phosphate(2-) in the intracellular. RXN-14029, encoded by MetaCyc_GHC3_385_MONOMER.
- purine ribonucleoside + phosphate <-> alpha-D-ribose 1-phosphate(2-) + purine nucleobase in the intracellular. MNXR37237_i (EC 2.4.2.1), encoded by MetaCyc_GHC3_385_MONOMER.
- H(+) + S-adenosyl-L-homocysteine + cobalt-precorrin-3 <-> S-adenosyl-L-methionine + cobalt-precorrin-2 in the intracellular. MNXR37815_i (EC 2.1.1.151), no gene assigned.
- S-adenosyl-L-homocysteine + malonyl-CoA methyl ester <-> S-adenosyl-L-methionine + malonyl-CoA in the intracellular. MNXR62389_i (EC 2.1.1.197), no gene assigned.
- H(+) + holo-[acyl-carrier protein] + malonyl-CoA <-> CoA + a malonyl-[acp] in the intracellular. MNXR62017_i (EC 2.3.1.39), encoded by MetaCyc_GHC3_5133_MONOMER.
- a 3-oxo-glutaryl-[acp] methyl ester + CoA + CO(2) <-> a malonyl-[acp] + malonyl-CoA methyl ester in the intracellular. MNXR62388_i (EC 2.3.1.180), no gene assigned.
- a 3-oxo-cis-vaccenoyl-[acp] + CO(2) + holo-[acyl-carrier protein] <-> a palmitoleoyl-[acp] + a malonyl-[acp] in the intracellular. MNXR36778_i (EC 2.3.1.179), no gene assigned.
- 2 CO(2) + an acetoacetyl-[acp] + holo-[acyl-carrier protein] <-> 2 a malonyl-[acp] in the intracellular. MNXR37553_i (EC 2.3.1.-), encoded by MetaCyc_GHC3_1469_MONOMER.
- a 3-oxo-petroslinoyl-[acp] + CO(2) + holo-[acyl-carrier protein] <-> a Δ4-hexadecenoyl-[acp] + a malonyl-[acp] in the intracellular. MNXR37790_i, no gene assigned.
- H(+) + S-adenosyl-L-homocysteine + tRNA containing 5-methylaminomethyl-2-thiouridylate <-> S-adenosyl-L-methionine + a tRNA containing 5-aminomethyl-2-thiouridine in the intracellular. S-adenosyl-L-methionine:tRNA 5-methylaminomethyl-2-thiouridine methyltransferase (EC 2.1.1.61), encoded by MetaCyc_GHC3_5098_MONOMER.
- H(+) + S-adenosyl-L-homocysteine + a protein L-β-isoaspartate α-methyl ester <-> S-adenosyl-L-methionine + a [protein]-L-β-isoaspartate in the intracellular. MNXR19361_i (EC 2.1.1.77), encoded by MetaCyc_GHC3_1529_MONOMER.
- H(+) + DNA-6-Methyl-Amino-Purines + S-adenosyl-L-homocysteine <-> DNA-Adenines + S-adenosyl-L-methionine in the intracellular. R02961 (EC 2.1.1.72), encoded by MetaCyc_GHC3_6215_MONOMER.
- H(+) + S-adenosyl-L-homocysteine + a DNA-N4-methylcytosine <-> DNA-Cytosines + S-adenosyl-L-methionine in the intracellular. MNXR61481_i (EC 2.1.1.113), encoded by MetaCyc_GHC3_6215_MONOMER.
- H(+) + S-adenosyl-L-homocysteine + a [protein]-N5-methyl-L-glutamine <-> S-adenosyl-L-methionine + a [protein]-L-glutamine in the intracellular. MNXR24116_i, encoded by MetaCyc_GHC3_4607_MONOMER.
- H(+) + 5-methyluracil1939 in 23S rRNA + S-adenosyl-L-homocysteine <-> uracil1939 in 23S rRNA + S-adenosyl-L-methionine in the intracellular. MNXR57400_i (EC 2.1.1.190), encoded by MetaCyc_GHC3_6135_MONOMER.
- 5'-deoxy-5'-fluoroadenosine + L-methionine zwitterion <-> S-adenosyl-L-methionine + fluoride in the intracellular. S-adenosyl-L-methionine:fluoride adenosyltransferase (EC 2.5.1.63), encoded by MetaCyc_GHC3_2095_MONOMER.
- thioredoxin <-> thioredoxin disulfide + 2 e(-) in the intracellular. MNXR64198_i, no gene assigned.
- H(+) + diphosphate(3-) + GTP <-> H(+) + guanosine 3'-diphosphate 5'-triphosphate + H2O in the intracellular. MNXR63945_i (EC 3.1.7.2), encoded by MetaCyc_GHC3_5663_MONOMER.
- diphosphate(3-) + AMP + a palmitoyl-[acp] <-> palmitate + ATP + holo-[acyl-carrier protein] in the intracellular. MNXR62885_i (EC 6.2.1.20), encoded by MetaCyc_GHC3_2356_MONOMER.
- H2O + a stearoyl-[acp] <-> H(+) + stearate + holo-[acyl-carrier protein] in the intracellular. MNXR63775_i (EC 3.1.2.14), no gene assigned.
- sn-glycerol 3-phosphate(2-) + acyl-[acyl-carrier protein] <-> 1-acyl-sn-glycerol 3-phosphate + holo-[acyl-carrier protein] in the intracellular. acyl-ACP:sn-glycerol-3-phosphate 1-O-acyltransferase (EC 2.3.1.15), encoded by MetaCyc_GHC3_2656_MONOMER.
- stearate + ATP + holo-[acyl-carrier protein] <-> diphosphate(3-) + AMP + a stearoyl-[acp] in the intracellular. MNXR62886_i (EC 6.2.1.20), encoded by MetaCyc_GHC3_2356_MONOMER.
- diphosphate(3-) + AMP + deoxyribonucleotide <-> deoxyribonucleotide + ATP + (deoxynucleotides)(m) in the intracellular. MNXR61937_i (EC 6.5.1.1), encoded by MetaCyc_GHC3_1596_MONOMER or MetaCyc_GHC3_4962_MONOMER or MetaCyc_GHC3_6110_MONOMER.
- DNA + NAD(+) + (deoxynucleotides)(m) <-> AMP + beta-nicotinamide D-ribonucleotide + (deoxynucleotides)(m) in the intracellular. MNXR61938_i (EC 6.5.1.2), encoded by MetaCyc_GHC3_1596_MONOMER or MetaCyc_GHC3_4962_MONOMER or MetaCyc_GHC3_6110_MONOMER.
- diphosphate(3-) + AMP + MONOMER0-4166 + phosphate <-> carbamoyl phosphate(2-) + EG10487-MONOMER + ATP in the intracellular. MNXR24304_i (EC 2.1.3.-), encoded by MetaCyc_GHC3_1286_MONOMER.
- 2 H(+) + ferrocytochrome c3 <-> an oxidized cytochrome c3 + 2 H2 in the intracellular. MNXR61916_i (EC 1.12.2.1), encoded by MetaCyc_GHC3_1281_MONOMER.
- CoA + (S)-3-methyl-2-oxovalerate + NAD(+) <-> NADH(2-) + CO(2) + 2-methylbutanoyl-CoA in the intracellular. (S)-3-methyl-2-oxopentanoate:NAD+ 2-oxidoreductase (CoA-methylbutanoylating) (EC 1.2.1.-, 1.2.1.25), encoded by MetaCyc_GHC3_4423_MONOMER.
- H(+) + pyruvate + a [pyruvate dehydrogenase E2 protein] N6-lipoyl-L-lysine <-> CO(2) + a [pyruvate dehydrogenase E2 protein] N6-S-acetyldihydrolipoyl-L-lysine in the intracellular. MNXR24112_i (EC 1.2.4.1), encoded by MetaCyc_GHC3_186_MONOMER or MetaCyc_GHC3_1610_MONOMER or MetaCyc_GHC3_2047_MONOMER or MetaCyc_GHC3_2308_MONOMER or MetaCyc_GHC3_2309_MONOMER or MetaCyc_GHC3_6522_MONOMER.
- Thiamine diphosphate + a [pyruvate dehydrogenase E2 protein] N6-S-acetyldihydrolipoyl-L-lysine <-> a [pyruvate dehydrogenase E2 protein] N6-lipoyl-L-lysine + 2-Hydroxyethyl-ThPP in the intracellular. MNXR62612_i, encoded by MetaCyc_GHC3_186_MONOMER or MetaCyc_GHC3_1610_MONOMER or MetaCyc_GHC3_2047_MONOMER or MetaCyc_GHC3_2308_MONOMER or MetaCyc_GHC3_2309_MONOMER or MetaCyc_GHC3_6522_MONOMER.
- pyruvate + 2-Hydroxyethyl-ThPP <-> H(+) + 2-acetyllactate + Thiamine diphosphate in the intracellular. 2-Acetolactate pyruvate-lyase (carboxylating) (EC 2.2.1.6), encoded by Niako_0103 or Niako_0105 or Niako_4237.
- H(+) + 3-methyl-2-oxobutanoate <-> CO(2) + isobutyraldehyde in the intracellular. MNXR22886_i (EC 4.1.1.72), encoded by MetaCyc_GHC3_4274_MONOMER.
- 2 H(+) + L-2-amino-3-oxobutanoate <-> ammonioacetone + CO(2) in the intracellular. R03758 (EC 1.1.1.103), no gene assigned.
- H(+) + (R)-methylmalonyl-CoA <-> CO(2) + propanoyl-CoA in the intracellular. MNXR63862_i (EC 4.1.1.41), encoded by MetaCyc_GHC3_5989_MONOMER.
- CoA + 3,24-dioxocholest-4-en-26-oyl-CoA <-> 3-oxochol-4-en-24-oyl-CoA + propanoyl-CoA in the intracellular. MNXR62672_i (EC 2.3.1.176), encoded by MetaCyc_GHC3_7129_MONOMER.
- H(+) + (S)-methylmalonyl-CoA <-> CO(2) + propanoyl-CoA in the intracellular. MNXR62031_i (EC 4.1.1.41), encoded by MetaCyc_GHC3_5989_MONOMER.
- H(+) + 2-carboxyl-cerotoyl-CoA <-> hexacosanoyl-CoA + CO(2) in the intracellular. MNXR64061_i (EC 6.4.1.3), encoded by MetaCyc_GHC3_5989_MONOMER.
- 2 H(+) + AMP + NMNH <-> NADH(2-) + H2O in the intracellular. MNXR9877_i (EC 3.6.1.18, 3.6.1.22, 3.6.1.9), encoded by MetaCyc_GHC3_4572_MONOMER.
- H(+) + NADH(2-) + an [apo BCAA dehydrogenase E2 protein] N6-lipoyl-L-lysine <-> an [apo BCAA dehydrogenase E2 protein] N6-dihydrolipoyl-L-lysine + NAD(+) in the intracellular. MNXR22918_i (EC 1.8.1.4), encoded by MetaCyc_GHC3_4423_MONOMER.
- H(+) + NADH(2-) + a [lipoyl-carrier protein] N6-lipoyl-L-lysine <-> a [lipoyl-carrier protein] N6-dihydrolipoyl-L-lysine + NAD(+) in the intracellular. MNXR61473_i (EC 1.8.1.4), encoded by MetaCyc_GHC3_4241_MONOMER or MetaCyc_GHC3_4423_MONOMER.
- H(+) + NADH(2-) + lipoamide <-> (R)-dihydrolipoamide + NAD(+) in the intracellular. Dihydrolipoamide:NAD+ oxidoreductase (EC 1.8.1.4), encoded by MetaCyc_GHC3_4241_MONOMER or MetaCyc_GHC3_4423_MONOMER.
- (R)-dihydrolipoamide + acetyl-CoA(4-) <-> CoA + S-acetyldihydrolipoamide in the intracellular. MNXR55828_i (EC 2.3.1.12), encoded by MetaCyc_GHC3_2307_MONOMER.
- 7 H(+) + nitrite + 6 a reduced cytochrome c552 <-> 6 an oxidized cytochrome c552 + NH4(+) + 2 H2O in the intracellular. MNXR24220_i (EC 1.7.2.2), encoded by MetaCyc_GHC3_5377_MONOMER.
- dioxygen + dinitrogen <-> 2 nitric oxide in the intracellular. R09996, no gene assigned.
- sn-glycerol 1-phosphate(2-) + a diacylglycerol prolipoprotein <-> a prolipoprotein + sn-glycerol 3-phosphate(2-) in the intracellular. MNXR63856_i, encoded by MetaCyc_GHC3_837_MONOMER or MetaCyc_GHC3_1367_MONOMER or MetaCyc_GHC3_2197_MONOMER.
- a prolipoprotein + H2O <-> a cleaved lipoprotein signal peptide + lipoprotein in the intracellular. MNXR61799_i (EC 3.4.23.36), encoded by MetaCyc_GHC3_5691_MONOMER.
- Ubiquinone-8 + sn-glycerol 3-phosphate(2-) <-> ubiquinol-8 + glycerone phosphate in the intracellular. MNXR55516_i (EC 1.1.5.3, 1.1.99.5), encoded by MetaCyc_GHC3_724_MONOMER or MetaCyc_GHC3_6926_MONOMER.
- fluoroacetaldehyde + glycerone phosphate <-> 5-fluoro-5-deoxy-d-ribulose-1-phosphate in the intracellular. MNXR21689_i, no gene assigned.
- 5-fluoro-5-deoxy-D-ribose-1-phosphate <-> 5-fluoro-5-deoxy-d-ribulose-1-phosphate in the intracellular. MNXR21688_i (EC 5.3.1.-), no gene assigned.
- hexadecanedioyl-CoA: C37H60N7O19P3S + sn-glycerol 3-phosphate(2-) <-> CoA + 1-C16:0-DCA-2-LPA: C19H35O9P in the intracellular. RXN-13805, encoded by MetaCyc_GHC3_2656_MONOMER.
- 2 a biotinylated [BCCP monomer] <-> a biotinylated [BCCP dimer] in the intracellular. MNXR22800_i, no gene assigned.
- beta-D-glucose + keto-D-fructose <-> D-glucono-1,5-lactone + D-glucitol in the intracellular. MNXR19200_i (EC 1.1.99.28), encoded by MetaCyc_GHC3_1836_MONOMER or MetaCyc_GHC3_4215_MONOMER or MetaCyc_GHC3_7307_MONOMER.
- nitrite + ferricytochrome <-> nitrate + ferrocytochrome in the intracellular. MNXR62049_i (EC 1.9.6.1), no gene assigned.
- pyruvate + hydroxylamine <-> H2O + pyruvate oxime in the intracellular. MNXR22557_i, no gene assigned.
- H(+) + pyruvate + isothiocyanic acid <-> H(+) + 3-mercaptopyruvate + hydrogen cyanide in the intracellular. 3-mercaptopyruvate:cyanide sulfurtransferase (EC 2.8.1.2), encoded by MetaCyc_GHC3_526_MONOMER.
- H2O + (R)-4-hydroxymandelonitrile beta-D-glucoside <-> beta-D-glucose + hydrogen cyanide + 4-hydroxybenzaldehyde in the intracellular. MNXR63102_i (EC 3.2.1.21), encoded by MetaCyc_GHC3_60_MONOMER or MetaCyc_GHC3_833_MONOMER or MetaCyc_GHC3_2406_MONOMER or MetaCyc_GHC3_2464_MONOMER or MetaCyc_GHC3_2702_MONOMER or MetaCyc_GHC3_2872_MONOMER or MetaCyc_GHC3_6167_MONOMER or MetaCyc_GHC3_6891_MONOMER or MetaCyc_GHC3_7356_MONOMER.
- beta-D-glucose + a debranched limit dextrin <-> a limit dextrin with short branches + H2O in the intracellular. MNXR19762_i (EC 3.2.1.33), encoded by MetaCyc_GHC3_719_MONOMER.
- limit dextrin <-> a limit dextrin with short branches in the intracellular. MNXR63669_i (EC 2.4.1.25), encoded by MetaCyc_GHC3_2585_MONOMER.
- H2O + beta-melibiose <-> beta-D-glucose + alpha-D-galactose in the intracellular. MNXR20123_i (EC 3.2.1.22), encoded by MetaCyc_GHC3_687_MONOMER or MetaCyc_GHC3_1493_MONOMER or MetaCyc_GHC3_5437_MONOMER.
- H2O + alpha-lactose <-> beta-D-glucose + beta-D-galactose in the intracellular. MNXR61892_i (EC 3.2.1.108, 3.2.1.23), encoded by MetaCyc_GHC3_2392_MONOMER or MetaCyc_GHC3_2404_MONOMER or MetaCyc_GHC3_2407_MONOMER or MetaCyc_GHC3_2835_MONOMER or MetaCyc_GHC3_3637_MONOMER or MetaCyc_GHC3_3647_MONOMER or MetaCyc_GHC3_3650_MONOMER or MetaCyc_GHC3_4158_MONOMER or MetaCyc_GHC3_5432_MONOMER.
- H2O + 3'-ketolactose <-> beta-D-glucose + 3-keto-beta-D-galactose in the intracellular. 3-Ketolactose galactohydrolase (EC 3.2.1.23), encoded by MetaCyc_GHC3_2392_MONOMER or MetaCyc_GHC3_2404_MONOMER or MetaCyc_GHC3_2407_MONOMER or MetaCyc_GHC3_2835_MONOMER or MetaCyc_GHC3_3637_MONOMER or MetaCyc_GHC3_3647_MONOMER or MetaCyc_GHC3_3650_MONOMER or MetaCyc_GHC3_4158_MONOMER or MetaCyc_GHC3_5432_MONOMER.
- beta-D-glucose + a 1,4-β-D-glucan <-> a 1,4-β-D-glucan in the intracellular. MNXR19791_i (EC 3.2.1.74), encoded by MetaCyc_GHC3_60_MONOMER or MetaCyc_GHC3_833_MONOMER or MetaCyc_GHC3_2406_MONOMER or MetaCyc_GHC3_2464_MONOMER or MetaCyc_GHC3_2702_MONOMER or MetaCyc_GHC3_2872_MONOMER or MetaCyc_GHC3_6167_MONOMER or MetaCyc_GHC3_6891_MONOMER or MetaCyc_GHC3_7356_MONOMER.
- H2O + cis-beta-D-glucosyl-2-hydroxycinnamate <-> beta-D-glucose + cis-2-coumarate in the intracellular. MNXR23025_i (EC 3.2.1.21), encoded by MetaCyc_GHC3_60_MONOMER or MetaCyc_GHC3_833_MONOMER or MetaCyc_GHC3_2406_MONOMER or MetaCyc_GHC3_2464_MONOMER or MetaCyc_GHC3_2702_MONOMER or MetaCyc_GHC3_2872_MONOMER or MetaCyc_GHC3_6167_MONOMER or MetaCyc_GHC3_6891_MONOMER or MetaCyc_GHC3_7356_MONOMER.
- H2O + linustatin <-> beta-D-glucose + linamarin in the intracellular. MNXR63103_i (EC 3.2.1.21), encoded by MetaCyc_GHC3_60_MONOMER or MetaCyc_GHC3_833_MONOMER or MetaCyc_GHC3_2406_MONOMER or MetaCyc_GHC3_2464_MONOMER or MetaCyc_GHC3_2702_MONOMER or MetaCyc_GHC3_2872_MONOMER or MetaCyc_GHC3_6167_MONOMER or MetaCyc_GHC3_6891_MONOMER or MetaCyc_GHC3_7356_MONOMER.
- 2 beta-D-glucose <-> beta-cellobiose + H2O in the intracellular. cellobiose glucohydrolase (EC 3.2.1.108, 3.2.1.21, 3.2.1.74), encoded by MetaCyc_GHC3_60_MONOMER or MetaCyc_GHC3_833_MONOMER or MetaCyc_GHC3_2406_MONOMER or MetaCyc_GHC3_2464_MONOMER or MetaCyc_GHC3_2702_MONOMER or MetaCyc_GHC3_2872_MONOMER or MetaCyc_GHC3_6167_MONOMER or MetaCyc_GHC3_6891_MONOMER or MetaCyc_GHC3_7356_MONOMER.
- H2O + neolinustatin <-> beta-D-glucose + lotaustralin in the intracellular. MNXR63104_i (EC 3.2.1.21), encoded by MetaCyc_GHC3_60_MONOMER or MetaCyc_GHC3_833_MONOMER or MetaCyc_GHC3_2406_MONOMER or MetaCyc_GHC3_2464_MONOMER or MetaCyc_GHC3_2702_MONOMER or MetaCyc_GHC3_2872_MONOMER or MetaCyc_GHC3_6167_MONOMER or MetaCyc_GHC3_6891_MONOMER or MetaCyc_GHC3_7356_MONOMER.
- beta-D-glucose + alpha-maltoheptaose <-> alpha-maltohexaose + beta-maltose in the intracellular. MNXR39733_i, encoded by MetaCyc_GHC3_2585_MONOMER.
- starch + H2O <-> glucose + beta-maltose in the intracellular. MNXR61672_i (EC 3.2.1.1), encoded by MetaCyc_GHC3_316_MONOMER or MetaCyc_GHC3_3774_MONOMER or MetaCyc_GHC3_3845_MONOMER.
- starch + H2O <-> D-glucopyranose + linear maltodextrin + beta-maltose in the intracellular. MNXR62565_i (EC 3.2.1.-), encoded by MetaCyc_GHC3_316_MONOMER or MetaCyc_GHC3_3774_MONOMER or MetaCyc_GHC3_3845_MONOMER.
- H2O + cyclomaltodextrin <-> linear maltodextrin in the intracellular. MNXR61910_i (EC 3.2.1.54), encoded by MetaCyc_GHC3_2169_MONOMER.
- alpha,alpha-trehalose + linear maltodextrin <-> a maltooligosyl-trehalose in the intracellular. MNXR61690_i (EC 3.2.1.141), encoded by MetaCyc_GHC3_316_MONOMER or MetaCyc_GHC3_3774_MONOMER or MetaCyc_GHC3_3845_MONOMER.
- linear maltodextrin <-> a maltooligosyl-trehalose in the intracellular. MNXR61837_i (EC 5.4.99.15), encoded by MetaCyc_GHC3_3156_MONOMER.
- H2O + glycogen <-> linear maltodextrin in the intracellular. MNXR63227_i (EC 3.2.1.68), encoded by MetaCyc_GHC3_3155_MONOMER.
- linear maltodextrin + alpha-D-glucose <-> linear maltodextrin + beta-maltose in the intracellular. MNXR62566_i (EC 2.4.1.25), encoded by MetaCyc_GHC3_2585_MONOMER.
- linear maltodextrin + phosphate <-> linear maltodextrin + alpha-D-glucose 1-phosphate(2-) in the intracellular. 1,4-alpha-D-Glucan:orthophosphate alpha-D-glucosyltransferase (EC 2.4.1.1), encoded by MetaCyc_GHC3_1916_MONOMER or MetaCyc_GHC3_4402_MONOMER.
- alpha,alpha-trehalose + phosphate <-> alpha-D-glucose 1-phosphate(2-) + alpha-D-glucose in the intracellular. alpha,alpha-trehalose:phosphate alpha-D-glucosyltransferase (EC 2.4.1.231), encoded by MetaCyc_GHC3_710_MONOMER.
- cyclomaltodextrin <-> alpha-D-glucose in the intracellular. MNXR61550_i (EC 2.4.1.19), encoded by MetaCyc_GHC3_4249_MONOMER.
- ADP + alpha-D-glucose <-> ADP-D-glucose + alpha-D-glucose in the intracellular. MNXR61972_i (EC 2.4.1.21), encoded by MetaCyc_GHC3_1544_MONOMER or MetaCyc_GHC3_2172_MONOMER.
- H2O + alpha-D-glucose <-> alpha-maltohexaose + alpha-D-glucose in the intracellular. MNXR61734_i (EC 3.2.1.1, 3.2.1.98), encoded by MetaCyc_GHC3_316_MONOMER or MetaCyc_GHC3_3774_MONOMER or MetaCyc_GHC3_3845_MONOMER or MetaCyc_GHC3_3226_MONOMER.
- H2O + alpha-D-glucose <-> alpha-maltopentaose + alpha-D-glucose in the intracellular. MNXR61869_i (EC 3.2.1.1), encoded by MetaCyc_GHC3_316_MONOMER or MetaCyc_GHC3_3774_MONOMER or MetaCyc_GHC3_3845_MONOMER.
- phosphate + α-kojibiose <-> beta-D-glucose 1-phosphate(2-) + alpha-D-glucose in the intracellular. MNXR36795_i (EC 2.4.1.230), encoded by MetaCyc_GHC3_1977_MONOMER.
- beta-D-glucose 1-phosphate(2-) <-> alpha-D-glucose 1-phosphate(2-) in the intracellular. MNXR37313_i, no gene assigned.
- H2O + alpha-D-glucose 1-phosphate(2-) <-> D-glucopyranose + phosphate in the intracellular. D-Glucose-1-phosphate phosphohydrolase (EC 3.1.3.10), no gene assigned.
- D-glucopyranose <-> keto-D-fructose in the intracellular. MNXR61962_i (EC 5.3.1.5), encoded by MetaCyc_GHC3_975_MONOMER.
- H2O + 1(F)-beta-D-fructosylsucrose <-> keto-D-fructose + sucrose in the intracellular. MNXR63194_i (EC 3.2.1.80), encoded by MetaCyc_GHC3_6416_MONOMER.
- H2O + raffinose <-> sucrose + alpha-D-galactose in the intracellular. MNXR6513_i (EC 3.2.1.-, 3.2.1.22), encoded by MetaCyc_GHC3_687_MONOMER or MetaCyc_GHC3_1493_MONOMER or MetaCyc_GHC3_5437_MONOMER.
- stachyose + H2O <-> alpha-D-galactose + raffinose in the intracellular. MNXR21524_i (EC 3.2.1.22), encoded by MetaCyc_GHC3_687_MONOMER or MetaCyc_GHC3_1493_MONOMER or MetaCyc_GHC3_5437_MONOMER.